O-glycan metabolism in Homo sapiens
Subsystem of blankName (saracardoso/Metabolic_Models), a genome-scale metabolic model of Homo sapiens. It holds 19 reactions and 33 genes.

reaction | equation | compartment | EC | gene rule | PMID
MAR07197 | [protein] + serine => [protein]-L-serine + H2O | cytosol | - | - | - Closed in the default model.
MAR07436 | [protein]-L-serine + UDP-N-acetyl-D-galactosamine => H+ + Tn-antigen + UDP | Golgi apparatus | 2.4.1.41 | GALNT16 or GALNTL5 or GALNT7 or GALNT18 or GALNT3 or GALNT12 or GALNT8 or GALNT15 or GALNT5 or GALNT6 or GALNT1 or GALNT2 or GALNT13 or GALNT14 or GALNT10 or GALNTL6 or GALNT11 or GALNT9 or GALNT17 or GALNT4 or POC1B-GALNT4 | -
MAR07174 | Tn-antigen + UDP-N-acetylglucosamine => core 3 + H+ + UDP | Golgi apparatus | 2.4.1.147 | B3GNT6 | - Closed in the default model.
MAR07175 | core 3 + UDP-N-acetylglucosamine => core 4 + H+ + UDP | Golgi apparatus | 2.4.1.148 | GCNT3 or B3GNT6 | - Closed in the default model.
MAR07180 | Tn-antigen + UDP-N-acetylglucosamine => G00031 + H+ + UDP | Golgi apparatus | 2.4.1.102 | GCNT3 or GCNT4 or GCNT1 | - Closed in the default model.
MAR07181 | G00031 + UDP-galactose => G00032 + H+ + UDP | Golgi apparatus | 2.4.1.- | B4GALT5 | - Closed in the default model.
MAR07183 | CMP-N-acetylneuraminate + Tn-antigen => CMP + H+ + sialyl-Tn antigen | Golgi apparatus | 2.4.99.3 | ST6GALNAC1 | -
MAR07438 | Tn-antigen + UDP-galactose => H+ + T-antigen + UDP | Golgi apparatus | 2.4.1.122 | C1GALT1 or C1GALT1C1 | - Closed in the default model.
MAR07171 | CMP-N-acetylneuraminate + T-antigen => CMP + H+ + sialyl-T antigen | Golgi apparatus | 2.4.99.4 | ST3GAL1 or ST3GAL4 or ST3GAL2 | - Closed in the default model.
MAR07172 | CMP-N-acetylneuraminate + sialyl-T antigen => CMP + disialyl-T antigen + H+ | Golgi apparatus | 2.4.99.3 | ST6GALNAC1 | - Closed in the default model.
MAR07440 | T-antigen + UDP-N-acetylglucosamine => core 2 + H+ + UDP | Golgi apparatus | 2.4.1.102 | GCNT3 or GCNT4 or GCNT1 | - Closed in the default model.
MAR08255 | core 2 + UDP-N-acetylglucosamine => glcnac-alpha-1,4-core 2 + H+ + UDP | Golgi apparatus | 2.4.1.- | A4GNT | - Closed in the default model.
MAR08254 | T-antigen + UDP-N-acetylglucosamine => glcnac-alpha-1,4-core 1 + H+ + UDP | Golgi apparatus | 2.4.1.- | A4GNT | - Closed in the default model.
MAR08256 | Tn-antigen + UDP-N-acetyl-D-galactosamine => core 5 + H+ + UDP | Golgi apparatus | - | - | - Closed in the default model.
MAR08257 | Tn-antigen + UDP-N-acetylglucosamine => core 6 + H+ + UDP | Golgi apparatus | - | GCNT1 | - Closed in the default model.
MAR08258 | core 6 + UDP-galactose => F1alpha + H+ + UDP | Golgi apparatus | - | - | - Closed in the default model.
MAR08260 | Tn-antigen + UDP-N-acetyl-D-galactosamine => core 7 + H+ + UDP | Golgi apparatus | - | - | - Closed in the default model.
MAR08261 | Tn-antigen + UDP-galactose => core 8 + H+ + UDP | Golgi apparatus | - | - | - Closed in the default model.
MAR01353: Galnac Transferase, Golgi Apparatus | UDP-N-acetyl-D-galactosamine + Protein-Linked Serine Or Threonine Residue (O-Glycosylation Site) => H+ + Tn-antigen + UDP | Golgi apparatus | 2.4.1.41 | GALNT7 or GALNT3 or GALNT12 or GALNT8 or GALNT15 or GALNT5 or GALNT6 or GALNT1 or GALNT2 or GALNT13 or GALNT14 or GALNT10 or GALNT11 or GALNT9 or GALNT4 | 10767557, 12417297, 12507512, 12634319, 15147861, 9765313 Closed in the default model.

Genes: ST3GAL1, ST3GAL4, ST3GAL2, ST6GALNAC1, B3GNT6, GCNT3, GCNT4, GCNT1, B4GALT5, GALNT16, GALNTL5, GALNT7, GALNT18, GALNT3, GALNT12, GALNT8, GALNT15, GALNT5, GALNT6, GALNT1, GALNT2, GALNT13, GALNT14, GALNT10, GALNTL6, GALNT11, GALNT9, GALNT17, GALNT4, POC1B-GALNT4, C1GALT1, C1GALT1C1, A4GNT